One subsystem of 640132.3 (emmamglass/ProbioticsAndWomensHealth), a genome-scale metabolic model of Segniliparus rotundus DSM 44985: 13 reactions and 16 genes.
The model file names no subsystems; reactions are grouped by the subsystem or pathway that their identifiers have in BiGG, VMH, KEGG or MetaCyc, so a group may be only a fragment of its pathway.
Identifiers like deo:CAY53_10930 are KEGG genes, often of other species, which seem to stand in for this genome's matching genes.

- UDPglucuronate <-> UDPgalacturonate in the cytosol. UDP glucuronic epimerase (EC 5.1.3.6), encoded by deo:CAY53_10930.
- D-Glucoside + H2O <-> D-Glucose + ROH in the cytosol. D-Glucoside glucohydrolase (EC 3.2.1.21), encoded by mfol:DXT68_14260 or srt:Srot_2981.
- TRHL + H2O <-> 2 D-Glucose in the cytosol. Alpha,Alpha-Trehalase (Vacuolar) (EC 3.2.1.28), encoded by nno:NONO_c48990 or msv:Mesil_0668.
- CELB + H2O <-> 2 beta-D-Glucose in the cytosol. Cellobiose Glucohydrolase (EC 3.2.1.21), encoded by mfol:DXT68_14260 or srt:Srot_2981.
- 6-Phosphosucrose + H2O <-> D-glucose-6-phosphate + D-Fructose in the cytosol. Beta-Fructofuranosidase (EC 3.2.1.26), encoded by srt:Srot_1226.
- Sucrose + H2O <-> FRUCTOSE + ALPHA-D-GLUCOSE in the cytosol. R06088 (EC 3.2.1.20, 3.2.1.26, 3.2.1.48), encoded by srt:Srot_1226 or dco:SAMEA4475696_1400 or srt:Srot_1385.
- Maltose + H2O <-> 2 ALPHA-D-GLUCOSE in the cytosol. maltose glucohydrolase (EC 3.2.1.20), encoded by dco:SAMEA4475696_1400 or srt:Srot_1385.
- beta-D-Glucose 1-phosphate + ALPHA-D-GLUCOSE -> Phosphate + TRHL in the cytosol. Alpha,Alpha-Trehalose:Orthophosphate Beta-D-Glucosyltransferase (EC 2.4.1.64), encoded by salj:SMD11_5978.
- Trehalose 6-phosphate + H2O <-> Phosphate + TRHL in the cytosol. R06228 (EC 3.1.3.12), encoded by miz:BAB75_03510 or npn:JI59_04910 or nfa:NFA_4460.
- ATP + FRUCTOSE <-> ADP + H+ + 6-O-phosphonato-beta-D-fructofuranose in the cytosol. Hexokinase (EC 2.7.1.1, 2.7.1.4), encoded by micg:GJV80_01630.
- ATP + Glucose-1-phosphate -> ADPglucose + PPi in the cytosol. Adenosine Diphosphate Glucose Pyrophosphorylase (EC 2.7.7.27), encoded by srt:Srot_1593.
- Amylose + Glucose-1-phosphate <-> Starch + Phosphate in the cytosol. 1,4-alpha-D-Glucan:orthophosphate alpha-D-glucosyltransferase (EC 2.4.1.1), encoded by mlu:Mlut_11750.
- UDP-glucose + 6-O-phosphonato-alpha-D-glucopyranose <-> UDP + Trehalose 6-phosphate in the cytosol. Udpglucose:D-Glucose-6-Phosphate 1-Alpha-D-Glucosyltransferase, Nucleus (EC 2.4.1.15), encoded by srt:Srot_2938.

Subsystem: Starch and sucrose metabolism